A KEGG organism pathway
Organism: Rhizobium sp. N1341 (Prokaryotes > Bacteria > Alphaproteobacteria > Rhizobium)
The steps and any description are KEGG's general ones. This genome's genes are matched to them by orthology.

Reaction sequence 1:
1. L-Tyrosine <=> 3-(4-Hydroxyphenyl)pyruvate. L-Tyrosine + 2-Oxoglutarate <=> 3-(4-Hydroxyphenyl)pyruvate + L-Glutamate (R00734, EC 2.6.1.1, 2.6.1.57, 2.6.1.9). Catalysed by aspartate aminotransferase: AMJ98_CH02031; histidinol-phosphate aminotransferase: AMJ98_CH01370, hisC-1 (AMJ98_CH04034), hisC-2 (AMJ98_CH04238), hisC-3 (AMJ98_PC00285); aromatic-amino-acid transaminase: AMJ98_PE00365.
2. 3-(4-Hydroxyphenyl)pyruvate => Homogentisate. 3-(4-Hydroxyphenyl)pyruvate + Oxygen <=> Homogentisate + CO2 (R02521, EC 1.13.11.27). Catalysed by 4-hydroxyphenylpyruvate dioxygenase: AMJ98_CH01788.
3. Homogentisate => 4-Maleylacetoacetate. Homogentisate + Oxygen <=> 4-Maleylacetoacetate (R02519, EC 1.13.11.5). Catalysed by homogentisate 1,2-dioxygenase: hmgA (AMJ98_CH01789).
4. 4-Maleylacetoacetate <=> 4-Fumarylacetoacetate (R03181, EC 5.2.1.2). Catalysed by maleylacetoacetate isomerase: maiA-1 (AMJ98_CH01791), maiA-2 (AMJ98_CH02466).
5. 4-Fumarylacetoacetate => Acetoacetate + Fumarate. Acetoacetate + Fumarate <=> 4-Fumarylacetoacetate + H2O (R01364, EC 3.7.1.2). Catalysed by fumarylacetoacetate (FAA) hydrolase: AMJ98_CH01790.

Further reactions:
- 5-Carboxymethyl-2-hydroxymuconate <=> 5-Carboxy-2-oxohept-3-enedioate (R04379, EC 5.3.3.10). Catalysed by 5-carboxymethyl-2-hydroxymuconate isomerase: AMJ98_CH02345.
- L-Tyrosine => 3,4-Dihydroxy-L-phenylalanine. L-Tyrosine + Oxygen <=> 3,4-Dihydroxy-L-phenylalanine + H2O (R00731, EC 1.14.18.1). Catalysed by tyrosinase: melA (AMJ98_PC00117).
- 5,6-Dihydroxyindole => Indole-5,6-quinone. 2 5,6-Dihydroxyindole + Oxygen <=> 2 Indole-5,6-quinone + 2 H2O (R04884, EC 1.14.18.1). Catalysed by tyrosinase: melA.
- Tyramine => 4-Hydroxyphenylacetaldehyde. Tyramine + H2O + Oxygen <=> 4-Hydroxyphenylacetaldehyde + Ammonia + Hydrogen peroxide (R02382, EC 1.4.3.4). Catalysed by monoamine oxidase: AMJ98_PD00419.
- 3-Fumarylpyruvate => Pyruvate + Fumarate. 3-Fumarylpyruvate + H2O <=> Fumarate + Pyruvate (R01085, EC 3.7.1.20). Catalysed by fumarylpyruvate hydrolase: AMJ98_CH02858.
- 4-Hydroxyphenylacetaldehyde => 4-Hydroxyphenylethanol. 4-Hydroxyphenylethanol + NAD+ <=> 4-Hydroxyphenylacetaldehyde + NADH + H+ (R04304, EC 1.1.1.90). Catalysed by aryl-alcohol dehydrogenase: AMJ98_PC00158, AMJ98_PC00165.
- L-Tyrosine => Dopaquinone. 3,4-Dihydroxy-L-phenylalanine + L-Tyrosine + Oxygen <=> Dopaquinone + 3,4-Dihydroxy-L-phenylalanine + H2O (R02078, EC 1.14.18.1). Catalysed by tyrosinase: melA.
- 2-Hydroxyhepta-2,4-dienedioate => 2,4-Dihydroxyhept-2-enedioate. 2-Hydroxyhepta-2,4-dienedioate + H2O <=> 2,4-Dihydroxyhept-2-enedioate (R06897, EC 4.2.1.-). Catalysed by 2-oxo-hept-3-ene-1,7-dioate hydratase: hpcG (AMJ98_CH02354).
- 2,4-Dihydroxyhept-2-enedioate => Succinate semialdehyde. Succinate semialdehyde + Pyruvate <=> 2,4-Dihydroxyhept-2-enedioate (R01647, EC 4.1.2.52). Catalysed by 4-hydroxy-2-oxoheptanedioate aldolase: hpcH (AMJ98_CH02355), AMJ98_PD00342.
- Succinate semialdehyde => Succinate. Succinate semialdehyde + NAD+ + H2O <=> Succinate + NADH + H+ (R00713, EC 1.2.1.16). Catalysed by succinate-semialdehyde dehydrogenase / glutarate-semialdehyde dehydrogenase: gabD-1 (AMJ98_CH00094), AMJ98_CH02198, AMJ98_PB00035, gabD-2 (AMJ98_PC00130), AMJ98_PE00439.
- Succinate semialdehyde => Succinate. Succinate semialdehyde + NADP+ + H2O <=> Succinate + NADPH + H+ (R00714, EC 1.2.1.16, 1.2.1.79). Catalysed by succinate-semialdehyde dehydrogenase / glutarate-semialdehyde dehydrogenase: gabD-1, AMJ98_CH02198, AMJ98_PB00035, gabD-2, AMJ98_PE00439.
- 2-Oxohept-3-enedioate => 2,4-Dihydroxyhept-2-enedioate. 2-Oxohept-3-enedioate + H2O <=> 2,4-Dihydroxyhept-2-enedioate (R04132, EC 4.2.1.-). Catalysed by 2-oxo-hept-3-ene-1,7-dioate hydratase: hpcG.
- Dopamine => 3,4-Dihydroxyphenylacetaldehyde. Dopamine + H2O + Oxygen <=> 3,4-Dihydroxyphenylacetaldehyde + Ammonia + Hydrogen peroxide (R04300, EC 1.4.3.4). Catalysed by monoamine oxidase: AMJ98_PD00419.
- 3-Methoxytyramine => 3-Methoxy-4-hydroxyphenylacetaldehyde. 3-Methoxytyramine + H2O + Oxygen <=> 3-Methoxy-4-hydroxyphenylacetaldehyde + Hydrogen peroxide + Ammonia (R04890, EC 1.4.3.4). Catalysed by monoamine oxidase: AMJ98_PD00419.
- L-Noradrenaline => 3,4-Dihydroxymandelaldehyde. L-Noradrenaline + H2O + Oxygen <=> 3,4-Dihydroxymandelaldehyde + Ammonia + Hydrogen peroxide (R02532, EC 1.4.3.4). Catalysed by monoamine oxidase: AMJ98_PD00419.
- L-Normetanephrine => 3-Methoxy-4-hydroxyphenylglycolaldehyde. L-Normetanephrine + H2O + Oxygen <=> 3-Methoxy-4-hydroxyphenylglycolaldehyde + Ammonia + Hydrogen peroxide (R04893, EC 1.4.3.4). Catalysed by monoamine oxidase: AMJ98_PD00419.
- L-Adrenaline => 3,4-Dihydroxymandelaldehyde. L-Adrenaline + H2O + Oxygen <=> 3,4-Dihydroxymandelaldehyde + Methylamine + Hydrogen peroxide (R02919, EC 1.4.3.4). Catalysed by monoamine oxidase: AMJ98_PD00419.
- L-Metanephrine => 3-Methoxy-4-hydroxyphenylglycolaldehyde. L-Metanephrine + H2O + Oxygen <=> 3-Methoxy-4-hydroxyphenylglycolaldehyde + Hydrogen peroxide + Methylamine (R04894, EC 1.4.3.4). Catalysed by monoamine oxidase: AMJ98_PD00419.
- 3,4-Dihydroxyphenylethyleneglycol <=> 3,4-Dihydroxymandelaldehyde. 3,4-Dihydroxyphenylethyleneglycol + NAD+ <=> 3,4-Dihydroxymandelaldehyde + NADH + H+ (R04880, EC 1.1.1.1). Catalysed by S-(hydroxymethyl)glutathione dehydrogenase / alcohol dehydrogenase: adhI-1 (AMJ98_CH02280), adhI-2 (AMJ98_PE00479); alcohol dehydrogenase, propanol-preferring: adhA-1 (AMJ98_CH00631), AMJ98_CH01229, AMJ98_PC00041.

Other genes on the map:
- aatA-1 (AMJ98_CH03153): aspartate aminotransferase
- aatA-2 (AMJ98_PB00254): aspartate aminotransferase

The pathway described above: Tyrosine metabolism - Rhizobium sp. N1341
KEGG pathway rhn00350
Class: Metabolism > Amino acid metabolism

Modules complete in this genome:
- Tyrosine degradation, tyrosine => homogentisate (M00044)
